Galactose metabolism in Lactobacillus jensenii
Subsystem of Lactobacillus jensenii JV-V16 (Tjmoutinho/Lactobacillus), a genome-scale metabolic model of Lactobacillus jensenii. It holds 14 reactions and 15 genes.
The model file names no subsystems; reactions are grouped by the subsystem or pathway that their identifiers have in BiGG, VMH, KEGG or MetaCyc, so a group may be only a fragment of its pathway.

1. UTP:D-Tagatose 6-phosphate 1-phosphotransferase (rxn02316_c), EC 2.7.1.11
   UTP + D-Tagatose 6-phosphate <-> UDP + H+ + D-Tagatose 1,6-biphosphate  (cytosol)
   Genes: 525329_._3_._peg_._788 or 525329_._3_._peg_._789

2. CTP:D-Tagatose 6-phosphate 1-phosphotransferase (rxn02315_c), EC 2.7.1.11
   CTP + D-Tagatose 6-phosphate <-> H+ + CDP + D-Tagatose 1,6-biphosphate  (cytosol)
   Genes: 525329_._3_._peg_._788 or 525329_._3_._peg_._789

3. ATP:D-tagatose-6-phosphate 1-phosphotransferase (rxn02314_c), EC 2.7.1.11, 2.7.1.144, 2.7.1.56
   ATP + D-Tagatose 6-phosphate <-> ADP + H+ + D-Tagatose 1,6-biphosphate  (cytosol)
   Genes: 525329_._3_._peg_._1000 or 525329_._3_._peg_._145 or (525329_._3_._peg_._788 or 525329_._3_._peg_._789) or 525329_._3_._peg_._420

4. ITP:D-Tagatose 6-phosphate 1-phosphotransferase (rxn02317_c), EC 2.7.1.11
   ITP + D-Tagatose 6-phosphate <-> H+ + IDP + D-Tagatose 1,6-biphosphate  (cytosol)
   Genes: 525329_._3_._peg_._788 or 525329_._3_._peg_._789

5. UDPglucose 4-epimerase (rxn00214_c), EC 5.1.3.2
   UDP-glucose <-> UDP-galactose  (cytosol)
   Genes: 525329_._3_._peg_._421 or 525329_._3_._peg_._764

6. UDP-D-galactopyranose furanomutase (rxn00358_c), EC 5.4.99.9
   UDP-galactose <-> UDP-D-galacto-1,4-furanose  (cytosol)
   Genes: 525329_._3_._peg_._116

7. UTP:alpha-D-galactose-1-phosphate uridylyltransferase (rxn00355_c), EC 2.7.7.10
   UTP + D-Galactose 1-phosphate <-> PPi + UDP-galactose  (cytosol)
   Genes: 525329_._3_._peg_._1342 or 525329_._3_._peg_._385 or 525329_._3_._peg_._422

8. a-galactosidase (stachyose) (rxn02596_c), EC 3.2.1.22
   H2O + Stachyose -> Galactose + Melitose  (cytosol)
   Genes: 525329_._3_._peg_._1106 or 525329_._3_._peg_._599

9. melibiose galactohydrolase (rxn00817_c), EC 3.2.1.22
   H2O + Melibiose <-> D-Glucose + Galactose  (cytosol)
   Genes: 525329_._3_._peg_._1106 or 525329_._3_._peg_._599

10. ATP:D-galactose 1-phosphotransferase (rxn00808_c), EC 2.7.1.6
   ATP + Galactose <-> ADP + H+ + D-Galactose 1-phosphate  (cytosol)
   Genes: 525329_._3_._peg_._420

11. Raffinose galactohydrolase (rxn00818_c), EC 3.2.1.22
   H2O + Melitose -> Sucrose + Galactose  (cytosol)
   Genes: 525329_._3_._peg_._1106 or 525329_._3_._peg_._599

12. sucrose glucohydrolase (rxn00575_c), EC 3.2.1.10, 3.2.1.20, 3.2.1.48
   H2O + Sucrose -> D-Glucose + D-Fructose  (cytosol)
   Genes: 525329_._3_._peg_._744

13. Lactose 6-phosphate 6-phosphogalactohydrolase (rxn02332_c), EC 3.2.1.85
   H2O + Lactose-6-phosphate -> beta-D-Glucose + 6-Phospho-D-galactose  (cytosol)
   Genes: 525329_._3_._peg_._73

14. rxn03838 (rxn03838_c), EC 3.2.1.22
   H2O + Manninotriose -> Galactose + Melibiose  (cytosol)
   Genes: 525329_._3_._peg_._1106 or 525329_._3_._peg_._599

Genes: 525329_._3_._peg_._788, 525329_._3_._peg_._789, 525329_._3_._peg_._1000, 525329_._3_._peg_._145, 525329_._3_._peg_._420, 525329_._3_._peg_._421, 525329_._3_._peg_._764, 525329_._3_._peg_._744, 525329_._3_._peg_._116, 525329_._3_._peg_._1106, 525329_._3_._peg_._599, 525329_._3_._peg_._1342, 525329_._3_._peg_._385, 525329_._3_._peg_._422, 525329_._3_._peg_._73